Glycerophospholipid metabolism in Ralstonia pickettii OR214 (part 2 of 2)
Subsystem of AGORA2 Ralstonia pickettii OR214, a genome-scale metabolic model of Ralstonia pickettii OR214, version 2.01. It holds 181 reactions and 24 genes.

92. anteisoheptadecanoyl-CDPdiacylglycerol-serine O-phosphatidyltransferase, EC 2.7.8.8
   CDP-1,2-dianteisoheptadecanoylglycerol (14-methyl-hexadecanoyl, anteiso-C17) + L-serine → CMP + H+ + Phosphatidylserine (14-methyl-hexadecanoyl, anteiso-C17)  (cytosol)
   Genes: OR214_RS11870

93. anteisoheptadecanoyl-phosphatidylserine decarboxylase, EC 4.1.1.65
   H+ + Phosphatidylserine (14-methyl-hexadecanoyl, anteiso-C17) → CO2 + Phosphatidylethanolamine (14-methyl-hexadecanoyl, anteiso-C17)  (cytosol)
   Genes: OR214_RS13375 or OR214_RS11875

94. isotetradecanoyl-glycerol-3-phosphate O-acyltransferase, EC 2.3.1.15
   Glycerol 3-phosphate + H+ + fa1coa,Iso-C14:0 CoA Isotetradecanoyl-CoA → 1-isotetradecanoyl-sn-glycerol 3-phosphate (12-methyl-tridecanoyl, iso-C14) + CoA  (cytosol)
   Genes: OR214_RS15085 and OR214_RS23625

95. isotetradecanoyl-1-acylglycerol-3-phosphate O-acyltransferase, EC 2.3.1.51
   1-isotetradecanoyl-sn-glycerol 3-phosphate (12-methyl-tridecanoyl, iso-C14) + fa1coa,Iso-C14:0 CoA Isotetradecanoyl-CoA → CoA + H+ + 1,2-diisotetradecanoyl-sn-glycerol 3-phosphate (12-methyl-tridecanoyl, iso-C14)  (cytosol)
   Genes: OR214_RS09185 or OR214_RS23370

96. isotetradecanoyl-phosphatidate cytidylyltransferase, EC 2.7.7.41
   CTP + H+ + 1,2-diisotetradecanoyl-sn-glycerol 3-phosphate (12-methyl-tridecanoyl, iso-C14) → CDP-1,2-diisotetradecanoylglycerol (12-methyl-tridecanoyl, iso-C14) + Diphosphate  (cytosol)
   Genes: OR214_RS01825

97. isotetradecanoyl-CDPdiacylglycerolsn-glycerol-3-phosphate 3-phosphatidyltransferase, EC 2.7.8.5
   CDP-1,2-diisotetradecanoylglycerol (12-methyl-tridecanoyl, iso-C14) + Glycerol 3-phosphate → CMP + H+ + Phosphatidylglycerophosphate (12-methyltridecanoyl, iso-C14)  (cytosol)
   Genes: OR214_RS23510

98. isotetradecanoyl-Phosphatidylglycerophosphate phosphohydrolase, EC 3.1.3.27
   H2O + Phosphatidylglycerophosphate (12-methyltridecanoyl, iso-C14) → Phosphatidylglycerol (12-methyltridecanoyl, iso-C14) + phosphate  (cytosol)
   Genes: OR214_RS17600

99. isotetradecanoyl-CDPdiacylglycerol-serine O-phosphatidyltransferase, EC 2.7.8.8
   CDP-1,2-diisotetradecanoylglycerol (12-methyl-tridecanoyl, iso-C14) + L-serine → CMP + H+ + Phosphatidylserine (12-methyl-tridecanoyl, iso-C14)  (cytosol)
   Genes: OR214_RS11870

100. isotetradecanoyl-phosphatidylserine decarboxylase, EC 4.1.1.65
   H+ + Phosphatidylserine (12-methyl-tridecanoyl, iso-C14) → CO2 + Phosphatidylethanolamine (12-methyl-tridecanoyl, iso-C14)  (cytosol)
   Genes: OR214_RS11875 or OR214_RS13375

101. isopentadecanoyl-glycerol-3-phosphate O-acyltransferase, EC 2.3.1.15
   Glycerol 3-phosphate + H+ + fa3coa,Iso-C15:0 CoA Isopentadecanoyl-CoA → 1-isopentadecanoyl-sn-glycerol 3-phosphate (13-methyl-tetradecanoyl, iso-C15) + CoA  (cytosol)
   Genes: OR214_RS15085 and OR214_RS23625

102. isopentadecanoyl-1-acylglycerol-3-phosphate O-acyltransferase, EC 2.3.1.51
   1-isopentadecanoyl-sn-glycerol 3-phosphate (13-methyl-tetradecanoyl, iso-C15) + fa3coa,Iso-C15:0 CoA Isopentadecanoyl-CoA → CoA + H+ + 1,2-diisopentadecanoyl-sn-glycerol 3-phosphate (13-methyl-tetradecanoyl, iso-C15)  (cytosol)
   Genes: OR214_RS09185 or OR214_RS23370

103. isopentadecanoyl-phosphatidate cytidylyltransferase, EC 2.7.7.41
   CTP + H+ + 1,2-diisopentadecanoyl-sn-glycerol 3-phosphate (13-methyl-tetradecanoyl, iso-C15) → CDP-1,2-diisopentadecanoylglycerol (13-methyl-tetradecanoyl, iso-C15) + Diphosphate  (cytosol)
   Genes: OR214_RS01825

104. isopentadecanoyl-CDPdiacylglycerolsn-glycerol-3-phosphate 3-phosphatidyltransferase, EC 2.7.8.5
   CDP-1,2-diisopentadecanoylglycerol (13-methyl-tetradecanoyl, iso-C15) + Glycerol 3-phosphate → CMP + H+ + Phosphatidylglycerophosphate (13-methyltetradecanoyl, iso-C15)  (cytosol)
   Genes: OR214_RS23510

105. isopentadecanoyl-Phosphatidylglycerophosphate phosphohydrolase, EC 3.1.3.27
   H2O + Phosphatidylglycerophosphate (13-methyltetradecanoyl, iso-C15) → Phosphatidylglycerol (13-methyltetradecanoyl, iso-C15) + phosphate  (cytosol)
   Genes: OR214_RS17600

106. isopentadecanoyl-CDPdiacylglycerol-serine O-phosphatidyltransferase, EC 2.7.8.8
   CDP-1,2-diisopentadecanoylglycerol (13-methyl-tetradecanoyl, iso-C15) + L-serine → CMP + H+ + Phosphatidylserine (13-methyl-tetradecanoyl, iso-C15)  (cytosol)
   Genes: OR214_RS11870

107. isopentadecanoyl-phosphatidylserine decarboxylase, EC 4.1.1.65
   H+ + Phosphatidylserine (13-methyl-tetradecanoyl, iso-C15) → CO2 + Phosphatidylethanolamine (13-methyl-tetradecanoyl, iso-C15)  (cytosol)
   Genes: OR214_RS13375 or OR214_RS11875

108. isohexadecanoyl-glycerol-3-phosphate O-acyltransferase, EC 2.3.1.15
   Glycerol 3-phosphate + H+ + fa6coa,Iso-C16:0 CoA Isohexadecanoyl-CoA → 1-isohexadecanoyl-sn-glycerol 3-phosphate (14-methyl-pentadecanoyl, iso-C16) + CoA  (cytosol)
   Genes: OR214_RS15085 and OR214_RS23625

109. isohexadecanoyl-1-acylglycerol-3-phosphate O-acyltransferase, EC 2.3.1.51
   1-isohexadecanoyl-sn-glycerol 3-phosphate (14-methyl-pentadecanoyl, iso-C16) + fa6coa,Iso-C16:0 CoA Isohexadecanoyl-CoA → CoA + H+ + 1,2-diisohexadecanoyl-sn-glycerol 3-phosphate (14-methyl-pentadecanoyl, iso-C16)  (cytosol)
   Genes: OR214_RS23370 or OR214_RS09185

110. isohexadecanoyl-phosphatidate cytidylyltransferase, EC 2.7.7.41
   CTP + H+ + 1,2-diisohexadecanoyl-sn-glycerol 3-phosphate (14-methyl-pentadecanoyl, iso-C16) → CDP-1,2-diisohexadecanoylglycerol (14-methyl-pentadecanoyl, iso-C16) + Diphosphate  (cytosol)
   Genes: OR214_RS01825

111. isohexadecanoyl-CDPdiacylglycerolsn-glycerol-3-phosphate 3-phosphatidyltransferase, EC 2.7.8.5
   CDP-1,2-diisohexadecanoylglycerol (14-methyl-pentadecanoyl, iso-C16) + Glycerol 3-phosphate → CMP + H+ + Phosphatidylglycerophosphate (14-methylpentadecanoyl, iso-C16)  (cytosol)
   Genes: OR214_RS23510

112. isohexadecanoyl-Phosphatidylglycerophosphate phosphohydrolase, EC 3.1.3.27
   H2O + Phosphatidylglycerophosphate (14-methylpentadecanoyl, iso-C16) → Phosphatidylglycerol (14-methylpentadecanoyl, iso-C16) + phosphate  (cytosol)
   Genes: OR214_RS17600

113. isohexadecanoyl-CDPdiacylglycerol-serine O-phosphatidyltransferase, EC 2.7.8.8
   CDP-1,2-diisohexadecanoylglycerol (14-methyl-pentadecanoyl, iso-C16) + L-serine → CMP + H+ + Phosphatidylserine (14-methyl-pentadecanoyl, iso-C16)  (cytosol)
   Genes: OR214_RS11870

114. isohexadecanoyl-phosphatidylserine decarboxylase, EC 4.1.1.65
   H+ + Phosphatidylserine (14-methyl-pentadecanoyl, iso-C16) → CO2 + Phosphatidylethanolamine (14-methyl-pentadecanoyl, iso-C16)  (cytosol)
   Genes: OR214_RS11875 or OR214_RS13375

115. isoheptadecanoyl-glycerol-3-phosphate O-acyltransferase, EC 2.3.1.15
   Glycerol 3-phosphate + fa11coa, Iso-C17:0 CoA Isoheptadecanoyl-CoA → 1-isoheptadecanoyl-sn-glycerol 3-phosphate (15-methyl-hexadecanoyl, iso-C17) + CoA  (cytosol)
   Genes: OR214_RS23625 and OR214_RS15085

116. isoheptadecanoyl-1-acylglycerol-3-phosphate O-acyltransferase, EC 2.3.1.51
   1-isoheptadecanoyl-sn-glycerol 3-phosphate (15-methyl-hexadecanoyl, iso-C17) + fa11coa, Iso-C17:0 CoA Isoheptadecanoyl-CoA → CoA + 1,2-diisoheptadecanoyl-sn-glycerol 3-phosphate (15-methyl-hexadecanoyl, iso-C17)  (cytosol)
   Genes: OR214_RS09185 or OR214_RS23370

117. isoheptadecanoyl-phosphatidate cytidylyltransferase, EC 2.7.7.41
   CTP + H+ + 1,2-diisoheptadecanoyl-sn-glycerol 3-phosphate (15-methyl-hexadecanoyl, iso-C17) → CDP-1,2-diisoheptadecanoylglycerol (15-methyl-hexadecanoyl, iso-C17) + Diphosphate  (cytosol)
   Genes: OR214_RS01825

118. isoheptadecanoyl-CDPdiacylglycerolsn-glycerol-3-phosphate 3-phosphatidyltransferase, EC 2.7.8.5
   CDP-1,2-diisoheptadecanoylglycerol (15-methyl-hexadecanoyl, iso-C17) + Glycerol 3-phosphate → CMP + H+ + Phosphatidylglycerophosphate (15-methyl-hexadecanoyl, iso-C17)  (cytosol)
   Genes: OR214_RS23510

119. isoheptadecanoyl-Phosphatidylglycerophosphate phosphohydrolase, EC 3.1.3.27
   H2O + Phosphatidylglycerophosphate (15-methyl-hexadecanoyl, iso-C17) → Phosphatidylglycerol (15-methyl-hexadecanoyl, iso-C17) + phosphate  (cytosol)
   Genes: OR214_RS17600

120. isoheptadecanoyl-CDPdiacylglycerol-serine O-phosphatidyltransferase, EC 2.7.8.8
   CDP-1,2-diisoheptadecanoylglycerol (15-methyl-hexadecanoyl, iso-C17) + L-serine → CMP + H+ + Phosphatidylserine (15-methyl-hexadecanoyl, iso-C17)  (cytosol)
   Genes: OR214_RS11870

121. isoheptadecanoyl-phosphatidylserine decarboxylase, EC 4.1.1.65
   H+ + Phosphatidylserine (15-methyl-hexadecanoyl, iso-C17) → CO2 + Phosphatidylethanolamine (15-methyl-hexadecanoyl, iso-C17)  (cytosol)
   Genes: OR214_RS13375 or OR214_RS11875

122. Glycerol-3-Phosphate Dehydrogenase (NAD), EC 1.1.1.94
   Glycerol 3-phosphate + NAD+ ⇌ Dihydroxyacetone phosphate + H+ + NADH  (cytosol)
   Genes: OR214_RS18880

123. Alkaline Phosphatase, EC 3.1.3.1
   Dihydroxyacetone phosphate + H2O → glycerone + phosphate  (cytosol)
   Genes: OR214_RS06025 or OR214_RS06020

124. glycerol-3-phosphate dehydrogenase (NADP), EC 1.1.1.94
   Glycerol 3-phosphate + NADP+ → Dihydroxyacetone phosphate + H+ + NADPH  (cytosol)
   Genes: OR214_RS18880

125. glycerol-3-phosphate dehydrogenase (ubiquinone-8), EC 1.1.99.5
   Glycerol 3-phosphate + Ubiquinone-8 → Dihydroxyacetone phosphate + Ubiquinol-8  (cytosol)
   Genes: OR214_RS25690

126. glycerol-3-phosphate dehydrogenase (menaquinone-8), EC 1.1.99.5
   Glycerol 3-phosphate + Menaquinone 8 → Dihydroxyacetone phosphate + Menaquinol 8  (cytosol)
   Genes: OR214_RS25690

127. glycerol-3-phosphate dehydrogenase (demethylmenaquinone-8), EC 1.1.99.5
   2-Demethylmenaquinone 8 + Glycerol 3-phosphate → 2-Demethylmenaquinol 8 + Dihydroxyacetone phosphate  (cytosol)
   Genes: OR214_RS25690

128. glycerol 3 phosphate dehydrogenase FAD irreversible
   FAD + Glycerol 3-phosphate → Dihydroxyacetone phosphate + FADH2  (cytosol)
   Genes: OR214_RS25690

129. Phosphatidylserine syntase (n-C14:0), EC 2.7.8.8
   CDP-1,2-ditetradecanoylglycerol + L-serine → CMP + H+ + phosphatidylserine (ditetradecanoyl, n-C14:0)  (cytosol)
   Genes: OR214_RS11870

130. Phosphatidylserine decarboxylase (n-C14:0), EC 4.1.1.65
   H+ + phosphatidylserine (ditetradecanoyl, n-C14:0) → CO2 + phosphatidylethanolamine (ditetradecanoyl, n-C14:0)  (cytosol)
   Genes: OR214_RS11875 or OR214_RS13375

131. diacylglycerol kinase (n-C12:0), EC 2.7.1.107
   1,2-Diacyl-sn-glycerol (didodecanoyl, n-C12:0) + ATP → ADP + H+ + 1,2-didodecanoyl-sn-glycerol 3-phosphate  (cytosol)
   Genes: OR214_RS11930

132. diacylglycerol kinase (n-C14:0), EC 2.7.1.107
   1,2-Diacyl-sn-glycerol (ditetradecanoyl, n-C14:0) + ATP → ADP + H+ + 1,2-ditetradecanoyl-sn-glycerol 3-phosphate  (cytosol)
   Genes: OR214_RS11930

133. diacylglycerol kinase (n-C14:1), EC 2.7.1.107
   1,2-Diacyl-sn-glycerol (ditetradec-7-enoyl, n-C14:1) + ATP → ADP + H+ + 1,2-ditetradec-7-enoyl-sn-glycerol 3-phosphate  (cytosol)
   Genes: OR214_RS11930

134. diacylglycerol kinase (n-C16:0), EC 2.7.1.107
   1,2-Diacyl-sn-glycerol (dihexadecanoyl, n-C16:0) + ATP → ADP + H+ + 1,2-dihexadecanoyl-sn-glycerol 3-phosphate  (cytosol)
   Genes: OR214_RS11930

135. diacylglycerol kinase (n-C16:1), EC 2.7.1.107
   1,2-Diacyl-sn-glycerol (dihexadec-9-enoyl, n-C16:1) + ATP → ADP + H+ + 1,2-dihexadec-9-enoyl-sn-glycerol 3-phosphate  (cytosol)
   Genes: OR214_RS11930

136. diacylglycerol kinase (n-C18:0), EC 2.7.1.107
   1,2-Diacyl-sn-glycerol (dioctadecanoyl, n-C18:0) + ATP → ADP + H+ + 1,2-dioctadecanoyl-sn-glycerol 3-phosphate  (cytosol)
   Genes: OR214_RS11930

137. diacylglycerol kinase (n-C18:1), EC 2.7.1.107
   1,2-Diacyl-sn-glycerol (dioctadec-11-enoyl, n-C18:1) + ATP → ADP + H+ + 1,2-dioctadec-11-enoyl-sn-glycerol 3-phosphate  (cytosol)
   Genes: OR214_RS11930

138. Glycerophosphodiester Phosphodiesterase (Glycerophosphocholine), EC 3.1.4.2, 3.1.4.46
   sn-Glycero-3-phosphocholine + H2O → Choline + Glycerol 3-phosphate + H+  (cytosol)
   Genes: OR214_RS23470 or OR214_RS01045

139. anteisoheptadecanoyl-Diacylglycerol kinase, EC 2.7.1.107
   1,2-Dianteisoheptadecanoyl-sn-glycerol + ATP → ADP + H+ + 1,2-dianteisoheptadecanoyl-sn-glycerol 3-phosphate (14-methyl-hexadecanoyl, anteiso-C17)  (cytosol)
   Genes: OR214_RS11930

140. anteisopentadecanoyl-Diacylglycerol kinase, EC 2.7.1.107
   1,2-Dianteisopentadecanoyl-sn-glycerol + ATP → ADP + H+ + 1,2-dianteisopentadecanoyl-sn-glycerol 3-phosphate (12-methyl-tetradecanoyl, anteiso-C15)  (cytosol)
   Genes: OR214_RS11930

141. isoheptadecanoyl-Diacylglycerol kinase, EC 2.7.1.107
   1,2-Diisoheptadecanoyl-sn-glycerol + ATP → ADP + H+ + 1,2-diisoheptadecanoyl-sn-glycerol 3-phosphate (15-methyl-hexadecanoyl, iso-C17)  (cytosol)
   Genes: OR214_RS11930

142. isohexadecanoyl-Diacylglycerol kinase, EC 2.7.1.107
   1,2-Diisohexadecanoyl-sn-glycerol + ATP → ADP + H+ + 1,2-diisohexadecanoyl-sn-glycerol 3-phosphate (14-methyl-pentadecanoyl, iso-C16)  (cytosol)
   Genes: OR214_RS11930

143. isopentadecanoyl-Diacylglycerol kinase, EC 2.7.1.107
   1,2-Diisopentadecanoyl-sn-glycerol + ATP → ADP + H+ + 1,2-diisopentadecanoyl-sn-glycerol 3-phosphate (13-methyl-tetradecanoyl, iso-C15)  (cytosol)
   Genes: OR214_RS11930

144. isotetradecanoyl-Diacylglycerol kinase, EC 2.7.1.107
   1,2-Diisotetradecanoyl-sn-glycerol + ATP → ADP + H+ + 1,2-diisotetradecanoyl-sn-glycerol 3-phosphate (12-methyl-tridecanoyl, iso-C14)  (cytosol)
   Genes: OR214_RS11930

145. Lysophospholipase L1 (2-acylglycerophosphoethanolamine, n-C12:0), EC 3.1.1.5
   1-Acyl-sn-glycero-3-phosphoethanolamine (n-C12:0) + H2O → laurate + sn-Glycero-3-phosphoethanolamine + H+  (cytosol)
   Genes: OR214_RS06595

146. Glycerophosphodiester phosphodiesterase (Glycerophosphoethanolamine), EC 3.1.4.46
   sn-Glycero-3-phosphoethanolamine + H2O → Ethanolamine + Glycerol 3-phosphate + H+  (cytosol)
   Genes: OR214_RS23470 or OR214_RS01045

147. Lysophospholipase L1 (2-acylglycerophosphoethanolamine, n-C14:0), EC 3.1.1.5
   1-Acyl-sn-glycero-3-phosphoethanolamine (n-C14:0) + H2O → sn-Glycero-3-phosphoethanolamine + H+ + tetradecanoate (n-C14:0)  (cytosol)
   Genes: OR214_RS06595

148. Lysophospholipase L1 (2-acylglycerophosphoethanolamine, n-C14:1), EC 3.1.1.5
   1-Acyl-sn-glycero-3-phosphoethanolamine (n-C14:1) + H2O → sn-Glycero-3-phosphoethanolamine + H+ + tetradecenoate (n-C14:1)  (cytosol)
   Genes: OR214_RS06595

149. Lysophospholipase L1 (2-acylglycerophosphoethanolamine, n-C16:0), EC 3.1.1.5
   1-Acyl-sn-glycero-3-phosphoethanolamine (n-C16:0) + H2O → sn-Glycero-3-phosphoethanolamine + H+ + Hexadecanoate (n-C16:0)  (cytosol)
   Genes: OR214_RS06595

150. Lysophospholipase L1 (2-acylglycerophosphoethanolamine, n-C16:1), EC 3.1.1.5
   1-Acyl-sn-glycero-3-phosphoethanolamine (n-C16:1) + H2O → sn-Glycero-3-phosphoethanolamine + H+ + Hexadecenoate (n-C16:1)  (cytosol)
   Genes: OR214_RS06595

151. Lysophospholipase L1 (2-acylglycerophosphoethanolamine, n-C18:0), EC 3.1.1.5
   1-Acyl-sn-glycero-3-phosphoethanolamine (n-C18:0) + H2O → sn-Glycero-3-phosphoethanolamine + H+ + octadecanoate (n-C18:0)  (cytosol)
   Genes: OR214_RS06595

152. Lysophospholipase L1 (2-acylglycerophosphoethanolamine, n-C18:1), EC 3.1.1.5
   1-Acyl-sn-glycero-3-phosphoethanolamine (n-C18:1) + H2O → sn-Glycero-3-phosphoethanolamine + H+ + octadecenoate (n-C18:1)  (cytosol)
   Genes: OR214_RS06595

153. Lysophospholipase L1 (2-acylglycerophosphoglycerol, n-C12:0), EC 3.1.1.5
   1-Acyl-sn-glycero-3-phosphoglycerol (n-C12:0) + H2O → laurate + Glycerophosphoglycerol + H+  (cytosol)
   Genes: OR214_RS06595

154. Glycerophosphodiester phosphodiesterase (Glycerophosphoglycerol), EC 3.1.4.46
   Glycerophosphoglycerol + H2O → Glycerol 3-phosphate + Glycerol + H+  (cytosol)
   Genes: OR214_RS23470 or OR214_RS01045

155. Lysophospholipase L1 (2-acylglycerophosphoglycerol, n-C14:0), EC 3.1.1.5
   1-Acyl-sn-glycero-3-phosphoglycerol (n-C14:0) + H2O → Glycerophosphoglycerol + H+ + tetradecanoate (n-C14:0)  (cytosol)
   Genes: OR214_RS06595

156. Lysophospholipase L1 (2-acylglycerophosphoglycerol, n-C14:1), EC 3.1.1.5
   1-Acyl-sn-glycero-3-phosphoglycerol (n-C14:1) + H2O → Glycerophosphoglycerol + H+ + tetradecenoate (n-C14:1)  (cytosol)
   Genes: OR214_RS06595

157. Lysophospholipase L1 (2-acylglycerophosphoglycerol, n-C16:0), EC 3.1.1.5
   1-Acyl-sn-glycero-3-phosphoglycerol (n-C16:0) + H2O → Glycerophosphoglycerol + H+ + Hexadecanoate (n-C16:0)  (cytosol)
   Genes: OR214_RS06595

158. Lysophospholipase L1 (2-acylglycerophosphoglycerol, n-C16:1), EC 3.1.1.5
   1-Acyl-sn-glycero-3-phosphoglycerol (n-C16:1) + H2O → Glycerophosphoglycerol + H+ + Hexadecenoate (n-C16:1)  (cytosol)
   Genes: OR214_RS06595

159. Lysophospholipase L1 (2-acylglycerophosphoglycerol, n-C18:0), EC 3.1.1.5
   1-Acyl-sn-glycero-3-phosphoglycerol (n-C18:0) + H2O → Glycerophosphoglycerol + H+ + octadecanoate (n-C18:0)  (cytosol)
   Genes: OR214_RS06595

160. Lysophospholipase L1 (2-acylglycerophosphoglycerol, n-C18:1), EC 3.1.1.5
   1-Acyl-sn-glycero-3-phosphoglycerol (n-C18:1) + H2O → Glycerophosphoglycerol + H+ + octadecenoate (n-C18:1)  (cytosol)
   Genes: OR214_RS06595

161. Lysophospholipase L2 (2-acylglycerophosphotidate, n-C12:0), EC 3.1.1.5
   2-dodecanoyl-sn-glycerol 3-phosphate + H2O → laurate + Glycerol 3-phosphate + 2 H+  (cytosol)
   Genes: OR214_RS06595

162. Lysophospholipase L2 (2-acylglycerophosphotidate, n-C14:0), EC 3.1.1.5
   2-tetradecanoyl-sn-glycerol 3-phosphate + H2O → Glycerol 3-phosphate + 2 H+ + tetradecanoate (n-C14:0)  (cytosol)
   Genes: OR214_RS06595

163. Lysophospholipase L2 (2-acylglycerophosphotidate, n-C14:1), EC 3.1.1.5
   2-tetradec-7-enoyl-sn-glycerol 3-phosphate + H2O → Glycerol 3-phosphate + 2 H+ + tetradecenoate (n-C14:1)  (cytosol)
   Genes: OR214_RS06595

164. Lysophospholipase L2 (2-acylglycerophosphotidate, n-C16:0), EC 3.1.1.5
   2-hexadecanoyl-sn-glycerol 3-phosphate + H2O → Glycerol 3-phosphate + 2 H+ + Hexadecanoate (n-C16:0)  (cytosol)
   Genes: OR214_RS06595

165. Lysophospholipase L2 (2-acylglycerophosphotidate, n-C16:1), EC 3.1.1.5
   2-hexadec-9-enoyl-sn-glycerol 3-phosphate + H2O → Glycerol 3-phosphate + 2 H+ + Hexadecenoate (n-C16:1)  (cytosol)
   Genes: OR214_RS06595

166. Lysophospholipase L2 (2-acylglycerophosphotidate, n-C18:0), EC 3.1.1.5
   2-octadecanoyl-sn-glycerol 3-phosphate + H2O → Glycerol 3-phosphate + 2 H+ + octadecanoate (n-C18:0)  (cytosol)
   Genes: OR214_RS06595

167. Lysophospholipase L2 (2-acylglycerophosphotidate, n-C18:1), EC 3.1.1.5
   2-octadec-11-enoyl-sn-glycerol 3-phosphate + H2O → Glycerol 3-phosphate + 2 H+ + octadecenoate (n-C18:1)  (cytosol)
   Genes: OR214_RS06595

168. Lysophospholipase L2 (2-acylglycerophosphoethanolamine, n-C12:0), EC 3.1.1.5
   2-Acyl-sn-glycero-3-phosphoethanolamine (n-C12:0) + H2O → laurate + sn-Glycero-3-phosphoethanolamine + H+  (cytosol)
   Genes: OR214_RS06595

169. Lysophospholipase L2 (2-acylglycerophosphoethanolamine, n-C14:0), EC 3.1.1.5
   2-Acyl-sn-glycero-3-phosphoethanolamine (n-C14:0) + H2O → sn-Glycero-3-phosphoethanolamine + H+ + tetradecanoate (n-C14:0)  (cytosol)
   Genes: OR214_RS06595

170. Lysophospholipase L2 (2-acylglycerophosphoethanolamine, n-C14:1), EC 3.1.1.5
   2-Acyl-sn-glycero-3-phosphoethanolamine (n-C14:1) + H2O → sn-Glycero-3-phosphoethanolamine + H+ + tetradecenoate (n-C14:1)  (cytosol)
   Genes: OR214_RS06595

171. Lysophospholipase L2 (2-acylglycerophosphoethanolamine, n-C16:0), EC 3.1.1.5
   2-Acyl-sn-glycero-3-phosphoethanolamine (n-C16:0) + H2O → sn-Glycero-3-phosphoethanolamine + H+ + Hexadecanoate (n-C16:0)  (cytosol)
   Genes: OR214_RS06595

172. Lysophospholipase L2 (2-acylglycerophosphoethanolamine, n-C16:1), EC 3.1.1.5
   2-Acyl-sn-glycero-3-phosphoethanolamine (n-C16:1) + H2O → sn-Glycero-3-phosphoethanolamine + H+ + Hexadecenoate (n-C16:1)  (cytosol)
   Genes: OR214_RS06595

173. Lysophospholipase L2 (2-acylglycerophosphoethanolamine, n-C18:0), EC 3.1.1.5
   2-Acyl-sn-glycero-3-phosphoethanolamine (n-C18:0) + H2O → sn-Glycero-3-phosphoethanolamine + H+ + octadecanoate (n-C18:0)  (cytosol)
   Genes: OR214_RS06595

174. Lysophospholipase L2 (2-acylglycerophosphoethanolamine, n-C18:1), EC 3.1.1.5
   2-Acyl-sn-glycero-3-phosphoethanolamine (n-C18:1) + H2O → sn-Glycero-3-phosphoethanolamine + H+ + octadecenoate (n-C18:1)  (cytosol)
   Genes: OR214_RS06595

175. Lysophospholipase L2 (2-acylglycerophosphoglycerol, n-C12:0), EC 3.1.1.5
   2-Acyl-sn-glycero-3-phosphoglycerol (n-C12:0) + H2O → laurate + Glycerophosphoglycerol + H+  (cytosol)
   Genes: OR214_RS06595

176. Lysophospholipase L2 (2-acylglycerophosphoglycerol, n-C14:0), EC 3.1.1.5
   2-Acyl-sn-glycero-3-phosphoglycerol (n-C14:0) + H2O → Glycerophosphoglycerol + H+ + tetradecanoate (n-C14:0)  (cytosol)
   Genes: OR214_RS06595

177. Lysophospholipase L2 (2-acylglycerophosphoglycerol, n-C14:1), EC 3.1.1.5
   2-Acyl-sn-glycero-3-phosphoglycerol (n-C14:1) + H2O → Glycerophosphoglycerol + H+ + tetradecenoate (n-C14:1)  (cytosol)
   Genes: OR214_RS06595

178. Lysophospholipase L2 (2-acylglycerophosphoglycerol, n-C16:0), EC 3.1.1.5
   2-Acyl-sn-glycero-3-phosphoglycerol (n-C16:0) + H2O → Glycerophosphoglycerol + H+ + Hexadecanoate (n-C16:0)  (cytosol)
   Genes: OR214_RS06595

179. Lysophospholipase L2 (2-acylglycerophosphoglycerol, n-C16:1), EC 3.1.1.5
   2-Acyl-sn-glycero-3-phosphoglycerol (n-C16:1) + H2O → Glycerophosphoglycerol + H+ + Hexadecenoate (n-C16:1)  (cytosol)
   Genes: OR214_RS06595

180. Lysophospholipase L2 (2-acylglycerophosphoglycerol, n-C18:0), EC 3.1.1.5
   2-Acyl-sn-glycero-3-phosphoglycerol (n-C18:0) + H2O → Glycerophosphoglycerol + H+ + octadecanoate (n-C18:0)  (cytosol)
   Genes: OR214_RS06595

181. Lysophospholipase L2 (2-acylglycerophosphoglycerol, n-C18:1), EC 3.1.1.5
   2-Acyl-sn-glycero-3-phosphoglycerol (n-C18:1) + H2O → Glycerophosphoglycerol + H+ + octadecenoate (n-C18:1)  (cytosol)
   Genes: OR214_RS06595